Biotin metabolism in [Ruminococcus] sp. CAG:382 (metagenomic species pangenome msp_0686)
Subsystem of Gut microbiome atlas model msp_0686, a genome-scale metabolic model of [Ruminococcus] sp. CAG:382 (metagenomic species pangenome msp_0686). It holds 3 reactions.
The model file names no subsystems; reactions are grouped by the subsystem or pathway that their identifiers have in BiGG, VMH, KEGG or MetaCyc, so a group may be only a fragment of its pathway.

reaction | equation | compartment | EC | gene rule | PMID
rxn00792: Biotin:CoA ligase (AMP-forming) | PPi + Biotinyl-5-AMP -> ATP + H+ + BIOT | cytosol | 6.2.1.11, 6.3.4.9, 6.3.4.10, 6.3.4.11, 6.3.4.15 | - | -
rxn02297: 6-Carboxyhexanoyl-CoA:L-alanine C-carboxyhexanoyltransferase | L-Alanine + H+ + Pimeloyl-CoA -> CoA + CO2 + 8-Amino-7-oxononanoate | cytosol | 2.3.1.47 | - | -
rxn06864: Biotinyl-5'-AMP:apo-[carboxylase] ligase (AMP-forming) | Biotinyl-5-AMP + Apo-[carboxylase] -> AMP + Holo-[carboxylase] | cytosol | 6.3.4.9, 6.3.4.10, 6.3.4.11, 6.3.4.15 | - | -